filtered-Reactions.tbl (DriesClose/Validation-PaRMMoSaHN): phytol degradation
Organism: an organism or community that the file does not name
48 reactions and 6 genes.

reaction | equation | compartment | EC | gene rule | PMID
rxn00196_c0: 2,5-dioxopentanoate:NADP+ 5-oxidoreductase | H2O + NADP + 2,5-Dioxopentanoate <=> 2 H+ + 2-Oxoglutarate + NADPH | cytosol | 1.2.1.3, 1.1.1.70 | KDHFCO_12640 | -
rxn00543_c0: Ethanol:NAD+ oxidoreductase | NAD + Ethanol <=> H+ + NADH + Acetaldehyde | cytosol | 1.1.1.1 | KDHFCO_12640 | -
rxn00506_c0: Acetaldehyde:NAD+ oxidoreductase | H2O + NAD + Acetaldehyde => 2 H+ + NADH + Acetate | cytosol | 1.2.1.3, 1.1.1.70 | KDHFCO_12640 | -
rxn31363_c0: aldehyde dehydrogenase, putative / antiquitin, putative | H2O + NADP + Acetaldehyde => 2 H+ + NADPH + Acetate | cytosol | 1.2.1.3, 1.1.1.70 | KDHFCO_12640 | -
rxn00653_c0: 3-aminopropanal:NAD+ oxidoreductase | 2 H+ + NADH + beta-Alanine <=> H2O + NAD + 3-Aminopropanal | cytosol | 1.2.1.3, 1.1.1.70 | KDHFCO_12640 | -
rxn00763_c0: Glycerol:NAD+ oxidoreductase | NAD + Glycerol <=> H+ + NADH + D-Glyceraldehyde | cytosol | 1.1.1.1 | KDHFCO_01455 or KDHFCO_01865 or KDHFCO_06540 or KDHFCO_10675 or KDHFCO_12640 | -
rxn01286_c0: D-Glyceraldehyde:NAD+ oxidoreductase | H2O + NAD + D-Glyceraldehyde => 2 H+ + NADH + Glycerate | cytosol | 1.2.1.3, 1.1.1.70 | KDHFCO_12640 | -
rxn00945_c0: hexadecanoyl-CoA:NADP+ trans-2-oxidoreductase | H+ + NADPH + (2E)-Hexadecenoyl-CoA => NADP + Palmitoyl-CoA | cytosol | 1.3.1.38 | KDHFCO_09250 | -
rxn01459_c0: 4-Aminobutyraldehyde:NAD+ oxidoreductase | H2O + NADP + 4-Aminobutanal => 2 H+ + NADPH + GABA | cytosol | 1.2.1.3, 1.1.1.70 | KDHFCO_12640 | -
rxn01530_c0: Retinol:NAD+ oxidoreductase | NAD + Retinol <=> H+ + NADH + Retinal | cytosol | 1.1.1.1 | KDHFCO_12640 | -
rxn01710_c0: Propane-1,3-diol:NAD+ 1-oxidoreductase | H+ + NADH + Propanal <=> NAD + Optal | cytosol | 1.1.1.1 | KDHFCO_12640 | -
rxn01851_c0: 4-aminobutanal:NAD+ 1-oxidoreductase | H2O + NAD + 4-Aminobutanal => 2 H+ + NADH + GABA | cytosol | 1.2.1.3, 1.1.1.70 | KDHFCO_12640 | -
rxn01902_c0: Phenylethylalcohol:NAD+ oxidoreductase | NAD + 2-phenylethanol <=> H+ + NADH + alpha-Tolualdehyde | cytosol | 1.1.1.1 | KDHFCO_12640 | -
rxn01937_c0: Indole-3-acetaldehyde:NAD+ oxidoreductase | H2O + NAD + Indoleacetaldehyde <=> 2 H+ + NADH + Indoleacetate | cytosol | 1.2.1.3, 1.1.1.70 | KDHFCO_12640 | -
rxn02106_c0: 2-Propyn-1-al:NAD+ oxidoreductase | H2O + NAD + 2-Propyn-1-al <=> 2 H+ + NADH + Propynoate | cytosol | 1.2.1.3, 1.1.1.70 | KDHFCO_12640 | -
rxn02122_c0: D-Glucuronolactone:NAD+ oxidoreductase | 2 H2O + NAD + Glucurone => 3 H+ + NADH + D-Glucarate | cytosol | 1.2.1.3, 1.1.1.70 | KDHFCO_12640 | -
rxn02350_c0: 4-Trimethylammoniobutanal:NAD+ 1-oxidoreductase | H2O + NAD + 4-Trimethylammoniobutanal <=> 2 H+ + NADH + gamma-butyrobetaine | cytosol | 1.2.1.3, 1.1.1.70 | KDHFCO_12640 | -
rxn02364_c0: 3,4-Dihydroxyphenylacetaldehyde:NAD+ oxidoreductase | H2O + NAD + Protocatechuatealdehyde <=> 2 H+ + NADH + Homoprotocatechuate | cytosol | 1.2.1.3, 1.1.1.70 | KDHFCO_12640 | -
rxn02678_c0: trans-Oct-2-enoyl-CoA reductase | H+ + NADPH + (2E)-Octenoyl-CoA => NADP + Octanoyl-CoA | cytosol | 1.3.1.38 | KDHFCO_09250 | -
rxn02719_c0: trans-Dodec-2-enoyl-CoA reductase | H+ + NADPH + (2E)-Dodecenoyl-CoA => NADP + Lauroyl-CoA | cytosol | 1.3.1.38 | KDHFCO_09250 | -
rxn02729_c0: (S)-Methylmalonate semialdehyde:NAD+ oxidoreductase | H2O + NAD + 3-Oxo-2-methylpropanoate <=> 2 H+ + NADH + Methylmalonate | cytosol | 1.2.1.3, 1.1.1.70 | KDHFCO_12640 | -
rxn02802_c0: trans-Tetradec-2-enoyl-CoA reductase | H+ + NADPH + (2E)-Tetradecenoyl-CoA => NADP + Myristoyl-CoA | cytosol | 1.3.1.38 | KDHFCO_09250 | -
rxn02853_c0: Imidazole acetaldehyde:NAD+ oxidoreductase | H2O + NAD + Imidazole acetaldehyde <=> 2 H+ + NADH + 4-Imidazoleacetate | cytosol | 1.2.1.3, 1.1.1.70 | KDHFCO_12640 | -
rxn02996_c0: 4-Hydroxyphenylethanol:NAD+ oxidoreductase | NAD + Tyrosol <=> H+ + NADH + 4-Hydroxyphenylacetaldehyde | cytosol | 1.1.1.1 | KDHFCO_12640 | -
rxn03252_c0: trans-Dec-2-enoyl-CoA reductase | H+ + NADPH + (2E)-Decenoyl-CoA => NADP + Decanoyl-CoA | cytosol | 1.3.1.38 | KDHFCO_09250 | -
rxn03282_c0: rxn03282 | NAD + 5beta-Cholestane-3alpha,7alpha,26-triol <=> H+ + NADH + 3alpha,7alpha-Dihydroxy-5beta-cholestan-26-al | cytosol | 1.1.1.1 | KDHFCO_12640 | -
rxn03106_c0: 3alpha,7alpha-Dihydroxy-5beta-cholestan-26-al:NAD+ oxidoreductase | H2O + NAD + 3alpha,7alpha-Dihydroxy-5beta-cholestan-26-al <=> 2 H+ + NADH + 3alpha,7alpha-Dihydroxy-5beta-cholestanate | cytosol | 1.2.1.3, 1.1.1.70 | KDHFCO_12640 | -
rxn03333_c0: 3,4-Dihydroxyphenylethyleneglycol:NAD+ oxidoreductase | NAD + 3,4-Dihydroxyphenylethyleneglycol <=> H+ + NADH + 3,4-Dihydroxymandelaldehyde | cytosol | 1.1.1.1 | KDHFCO_12640 | -
rxn03335_c0: 3,4-Dihydroxymandelaldehyde:NAD+ oxidoreductase | H2O + NAD + 3,4-Dihydroxymandelaldehyde <=> 2 H+ + NADH + Dihydroxymandelic acid | cytosol | 1.2.1.3, 1.1.1.70 | KDHFCO_12640 | -
rxn03343_c0: 3-Methoxy-4-hydroxyphenylglycolaldehyde:NAD+ oxidoreductase | H2O + NAD + 3-Methoxy-4-hydroxyphenylglycolaldehyde <=> 2 H+ + NADH + Vanillylmandelic acid | cytosol | 1.2.1.3, 1.1.1.70 | KDHFCO_12640 | -
rxn03354_c0: 5-Hydroxyindoleacetaldehyde:NAD+ oxidoreductase | H2O + NAD + 5-Hydroxyindoleacetaldehyde <=> 2 H+ + NADH + 5-Hydroxyindoleacetate | cytosol | 1.2.1.3, 1.1.1.70 | KDHFCO_12640 | -
rxn03423_c0: N4-Acetylaminobutanal:NAD+ oxidoreductase | H2O + NAD + N4-Acetylaminobutanal <=> 2 H+ + NADH + 4-Acetamidobutanoate | cytosol | 1.2.1.3, 1.1.1.70 | KDHFCO_12640 | -
rxn03598_c0: Chloroacetaldehyde:NAD+ oxidoreductase | H2O + NAD + 2-Chloroethanal <=> 2 H+ + NADH + Chloroacetic acid | cytosol | 1.2.1.3, 1.1.1.70 | KDHFCO_12640 | -
rxn03955_c0: 3-Methylbutanol:NAD(P) oxidoreductase | NAD + Isoamyl alcohol <=> H+ + NADH + 3-Methylbutanal | cytosol | 1.1.1.1 | KDHFCO_12640 | -
rxn04234_c0: Aldehyde:NAD+ oxidoreductase | H2O + NAD + Perillaldehyde <=> 2 H+ + NADH + Perillic acid | cytosol | 1.2.1.3, 1.1.1.70 | KDHFCO_12640 | -
rxn04726_c0: 1-hydroxymethylnaphthalene:NAD+ oxidoreductase | NAD + 1-Naphthalenemethanol <=> H+ + NADH + 1-Naphthaldehyde | cytosol | 1.1.1.1 | KDHFCO_12640 | -
rxn04736_c0: (2-naphthyl)methanol:NAD+ oxidoreductase | NAD + (2-Naphthyl)methanol <=> H+ + NADH + 2-Naphthaldehyde | cytosol | 1.1.1.1 | KDHFCO_12640 | -
rxn04793_c0: trans-Hex-2-enoyl-CoA reductase | H+ + NADPH + (2E)-Hexenoyl-CoA => NADP + Hexanoyl-CoA | cytosol | 1.3.1.38 | KDHFCO_09250 | -
rxn04908_c0: Trichloroethanol:NAD+ oxidoreductase | H+ + NADH + Chloral hydrate => H2O + NAD + Trichloroethanol | cytosol | 1.1.1.1 | KDHFCO_12640 | -
rxn07575_c0: rxn07575 | NADPH + (2E)-Octadecenoyl-CoA => NADP + strcoa | cytosol | 1.3.1.38 | KDHFCO_09250 | -
rxn09975_c0: 1-octanal dehydrogenase (NAD+) | H2O + NAD + octanal <=> 2 H+ + NADH + octanoate | cytosol | 1.2.1.3, 1.1.1.70 | KDHFCO_12640 | -
rxn11809_c0: alcophosphamide:NAD+ oxidoreductase | H+ + NADH + Aldophosphamide <=> NAD + Alcophosphamide | cytosol | 1.1.1.1 | KDHFCO_12640 | -
rxn11834_c0: 2-phenyl-1,3-propanediol monocarbamate:NAD+ oxidoreductase | NAD + 2-Phenyl-1,3-propanediol monocarbamate <=> H+ + NADH + 3-Carbamoyl-2-phenylpropionaldehyde | cytosol | 1.1.1.1 | KDHFCO_12640 | -
rxn11838_c0: 4-hydroxy-5-phenyltetrahydro-1,3-oxazin-2-one:NAD+ oxidoreductase | NAD + 4-Hydroxy-5-phenyltetrahydro-1,3-oxazin-2-one <=> H+ + NADH + 5-Phenyl-1,3-oxazinane-2,4-dione | cytosol | 1.1.1.1 | KDHFCO_12640 | -
rxn14054_c0: trans-3-Chloro-2-propene-1-ol:NAD+ oxidoreductase | NAD + trans-3-Chloro-2-propene-1-ol <=> H+ + NADH + 3-Chloroallyl aldehyde | cytosol | 1.1.1.1 | KDHFCO_12640 | -
rxn14089_c0: cis-3-Chloro-2-propene-1-ol:NAD+ oxidoreductase | NAD + cis-3-Chloro-2-propene-1-ol <=> H+ + NADH + cis-3-Chloroallyl aldehyde | cytosol | 1.1.1.1 | KDHFCO_12640 | -
rxn33160_c0: 3-Butyn-1-al:NAD+ oxidoreductase | H2O + NAD + 3-Butyn-1-al <=> 2 H+ + NADH + 3-Butynoate | cytosol | 1.2.1.3, 1.1.1.70 | KDHFCO_12640 | -
rxn38862_c0: ALDEHYDE DEHYDROGENASE | H2O + NAD + 2-Oxopropanal => 2 H+ + Pyruvate + NADH | cytosol | 1.2.1.3, 1.1.1.70 | KDHFCO_12640 | -